Vitamin B2 metabolism in Escherichia coli FRIK1990
Subsystem of AGORA2 Escherichia coli FRIK1990, a genome-scale metabolic model of Escherichia coli FRIK1990, version 2.01. It holds 15 reactions and 20 genes.

1. 3,4-Dihydroxy-2-butanone-4-phosphate synthase, EC 4.1.99.12
   D-ribulose 5-phosphate(2-) → 3,4-dihydroxy-2-butanone 4-phosphate + Formate + proton  (cytosol)
   Genes: 1005478.3.3728_6.peg
   MetaNetX MNXR26412

2. riboflavin synthase, EC 2.5.1.9
   4-(1-D-Ribitylamino)-5-aminouracil + 3,4-dihydroxy-2-butanone 4-phosphate → 6,7-Dimethyl-8-(1-D-ribityl)lumazine + 2 Water + hydrogenphosphate  (cytosol)
   Genes: 1005478.3.450_8.peg
   MetaNetX MNXR82301

3. riboflavin synthase, EC 2.5.1.9
   2 6,7-Dimethyl-8-(1-D-ribityl)lumazine → 4-(1-D-Ribitylamino)-5-aminouracil + Riboflavin  (cytosol)
   Genes: 1005478.3.2116_10.peg
   MetaNetX MNXR84099

4. Riboflavin Kinase, EC 2.7.1.26
   ATP + Riboflavin → ADP + FMN + proton  (cytosol)
   Genes: 1005478.3.3_19_17.peg
   KEGG R00549; MetaNetX MNXR103429

5. Acid Phosphatase (FMN), EC 3.1.3.2
   FMN + Water → hydrogenphosphate + Riboflavin  (cytosol)
   Genes: WP_000114286.1 or WP_000985542.1
   MetaNetX MNXR68280

6. FMN Adenylyltransferase, EC 2.7.7.2
   ATP + FMN + proton → Flavin adenine dinucleotide oxidized + Diphosphate  (cytosol)
   Genes: 1005478.3.3_19_17.peg
   Rhea 17240; KEGG R00161; MetaNetX MNXR95501

7. FMN reductase, EC 1.5.1.29
   FMN + proton + Nicotinamide adenine dinucleotide - reduced → Reduced FMN + Nicotinamide adenine dinucleotide  (cytosol)
   Genes: WP_001028095.1 or ECFRIK1990_RS05680
   MetaNetX MNXR69003

8. diaminohydroxyphosphoribosylaminopryrimidine deaminase (25drapp), EC 3.5.4.26
   2,5-Diamino-6-(ribosylamino)-4-(3H)-pyrimidinone 5-phosphate + Water + proton → 5-Amino-6-(5-phosphoribosylamino)uracil + Ammonium  (cytosol)
   Genes: 1005478.3.449_2_5.peg

9. 5-amino-6-(5-phosphoribosylamino)uracil reductase, EC 1.1.1.193
   5-Amino-6-(5-phosphoribosylamino)uracil + proton + Nicotinamide adenine dinucleotide phosphate - reduced → 5-Amino-6-(5-phosphoribitylamino)uracil + Nicotinamide adenine dinucleotide phosphate  (cytosol)
   Genes: 1005478.3.449_2_5.peg
   MetaNetX MNXR745

10. pyrimidine phosphatase, EC 3.1.3.-
   5-Amino-6-(5-phosphoribitylamino)uracil + Water → 4-(1-D-Ribitylamino)-5-aminouracil + hydrogenphosphate  (cytosol)
   Genes: WP_001302045.1
   MetaNetX MNXR4352

11. Ferroxidase, EC 1.16.3.1
   4 Fe2+ + 4 proton + O2 → 4 Fe3+ + 2 Water  (cytosol)
   Genes: ECFRIK1990_RS04790
   MetaNetX MNXR2250

12. GTP cyclohydrolase II, EC 3.5.4.25
   GTP + 3 Water → 2,5-Diamino-6-hydroxy-4-(5-phosphoribosylamino)-pyrimidine + Formate + 2 proton + Diphosphate  (cytosol)
   Genes: 1005478.3.1736.peg
   MetaNetX MNXR2835

13. diaminohydroxyphosphoribosylaminopyrimidine deaminase, EC 3.5.4.26
   2,5-Diamino-6-hydroxy-4-(5-phosphoribosylamino)-pyrimidine + Water + proton → 5-Amino-6-(5-phosphoribosylamino)uracil + Ammonium  (cytosol)
   Genes: (ECFRIK1990_RS02430 and ECFRIK1990_RS02430) or (WP_072143028.1 or ECFRIK1990_RS19850)
   MetaNetX MNXR82287

14. GTP diphosphokinase, EC 2.7.6.5
   ATP + GTP → AMP + Guanosine 3-diphosphate 5-triphosphate + proton  (cytosol)
   Genes: ECFRIK1990_RS19230 or ECFRIK1990_RS23915 or WP_000226815.1
   MetaNetX MNXR69192

15. 5-Nucleotidase (dTMP), EC 3.1.3.35, 3.1.3.5, 3.1.3.89
   Water + NMN → hydrogenphosphate + N-Ribosylnicotinamide  (cytosol)
   Genes: ECFRIK1990_RS02765 or ECFRIK1990_RS26480
   MetaNetX MNXR15016

Genes: WP_000114286.1, WP_000985542.1, 1005478.3.449_2_5.peg, 1005478.3.3728_6.peg, ECFRIK1990_RS02430, WP_072143028.1, ECFRIK1990_RS19850, ECFRIK1990_RS04790, 1005478.3.3_19_17.peg, WP_001028095.1, ECFRIK1990_RS05680, 1005478.3.1736.peg, ECFRIK1990_RS19230, ECFRIK1990_RS23915, WP_000226815.1, ECFRIK1990_RS02765, ECFRIK1990_RS26480, WP_001302045.1, 1005478.3.450_8.peg, 1005478.3.2116_10.peg